One subsystem of EMBL GEMs Mitsuokella multacida DSM 20544, a genome-scale metabolic model of Mitsuokella multacida DSM 20544: 29 reactions and 25 genes.
The model file names no subsystems; reactions are grouped by the subsystem or pathway that their identifiers have in BiGG, VMH, KEGG or MetaCyc, so a group may be only a fragment of its pathway.

1. Adenosylmethionine decarboxylase, EC 4.1.1.50
   S-Adenosyl-L-methionine + H+ -> S-Adenosylmethioninamine + CO2  (cytosol)
   Genes: speD

2. Spermidine synthase, EC 2.5.1.16
   S-Adenosylmethioninamine + Putrescine -> 5-Methylthioadenosine + H+ + Spermidine  (cytosol)
   Genes: speE

3. 5  methylthioadenosine phosphorylase, EC 2.4.2.28
   5-Methylthioadenosine + Phosphate -> Adenine + 5-Methylthio-5-deoxy-D-ribose 1-phosphate  (cytosol)
   Genes: MITSMUL_RS11300

4. 5-methylthioribose-1-phosphate isomerase, EC 5.3.1.23
   5-Methylthio-5-deoxy-D-ribose 1-phosphate <-> 5-Methylthio-5-deoxy-D-ribulose 1-phosphate  (cytosol)
   Genes: mtnA

5. 5-Methylthio-5-deoxy-D-ribulose 1-phosphate dehydratase, EC 4.2.1.109
   5-Methylthio-5-deoxy-D-ribulose 1-phosphate -> H2O + 2,3-diketo-5-methylthio-1-phosphopentane  (cytosol)

6. 2,3-diketo-5-methylthio-1-phosphopentane degradation reaction
   H2O + O2 + 2,3-diketo-5-methylthio-1-phosphopentane -> Formate + 2 H+ + Phosphate + 2-keto-4-methylthiobutyrate  (cytosol)

7. 2-keto-4-methylthiobutyrate transamination, EC 2.6.1.5, 2.6.1.57
   L-Glutamate + 2-keto-4-methylthiobutyrate -> 2-Oxoglutarate + L-Methionine  (cytosol)
   Genes: MITSMUL_RS01615

8. 4-aminobutyrate transaminase, EC 2.6.1.19
   4-Aminobutanoate + 2-Oxoglutarate -> L-Glutamate + Succinic semialdehyde  (cytosol)
   Genes: MITSMUL_RS02775 or hemL

9. N-acetylglutamate synthase, EC 2.3.1.1
   Acetyl-CoA + L-Glutamate -> N-Acetyl-L-glutamate + CoA + H+  (cytosol)
   Genes: argJ or MITSMUL_RS01660

10. Acetylglutamate kinase, EC 2.7.2.8
   N-Acetyl-L-glutamate + ATP -> N-Acetyl-L-glutamyl 5-phosphate + ADP  (cytosol)
   Genes: argB

11. N-acetyl-g-glutamyl-phosphate reductase, EC 1.2.1.38
   N-Acetyl-L-glutamate 5-semialdehyde + NADP+ + Phosphate <-> N-Acetyl-L-glutamyl 5-phosphate + H+ + NADPH  (cytosol)
   Genes: argC

12. Acetylornithine transaminase, EC 2.6.1.11
   N2-Acetyl-L-ornithine + 2-Oxoglutarate <-> N-Acetyl-L-glutamate 5-semialdehyde + L-Glutamate  (cytosol)
   Genes: MITSMUL_RS02775 or MITSMUL_RS06625

13. Glutamate 5-kinase, EC 2.7.2.11
   ATP + L-Glutamate -> ADP + L-Glutamate 5-phosphate  (cytosol)
   Genes: proB

14. Glutamate-5-semialdehyde dehydrogenase, EC 1.2.1.41
   L-Glutamate 5-phosphate + H+ + NADPH -> L-Glutamate 5-semialdehyde + NADP+ + Phosphate  (cytosol)
   Genes: MITSMUL_RS10675

15. L-glutamate 5-semialdehyde dehydratase (spontaneous)
   L-Glutamate 5-semialdehyde -> 1-Pyrroline-5-carboxylate + H+ + H2O  (cytosol)
   Genes: none (spontaneous)

16. Pyrroline-5-carboxylate reductase, EC 1.5.1.2
   1-Pyrroline-5-carboxylate + 2 H+ + NADPH -> NADP+ + L-Proline  (cytosol)
   Genes: proC

17. Pyrroline-5-carboxylate reductase(nadh), EC 1.5.99.8
   1-Pyrroline-5-carboxylate + 2 H+ + NADH -> NAD+ + L-Proline  (cytosol)
   Genes: proC

18. Succinate-semialdehyde dehydrogenase (NADP), EC 1.2.1.79
   H2O + NADP+ + Succinic semialdehyde -> 2 H+ + NADPH + Succinate  (cytosol)
   Genes: MITSMUL_RS06505

19. Ornithine transaminase, EC 2.6.1.13
   2-Oxoglutarate + Ornithine -> L-Glutamate + L-Glutamate 5-semialdehyde  (cytosol)
   Genes: MITSMUL_RS02775

20. Putrescine Transaminase, EC 2.6.1.82
   2-Oxoglutarate + Putrescine -> 4-Aminobutanal + L-Glutamate  (cytosol)

21. 2,3-diketo-5-methylthio-1-phosphopentane degradation reaction
   3 H2O + 2 NAD+ + 2,3-diketo-5-methylthio-1-phosphopentane -> Formate + 4 H+ + 2 NADH + Phosphate + 2-keto-4-methylthiobutyrate  (cytosol)

22. Carbamoyl-phosphate synthase (glutamine-hydrolysing), EC 6.3.5.5
   2 ATP + L-Glutamine + H2O + Bicarbonate -> 2 ADP + Carbamoyl phosphate + L-Glutamate + 2 H+ + Phosphate  (cytosol)
   Genes: carA and carB

23. Ornithine carbamoyltransferase, EC 2.1.3.3
   Carbamoyl phosphate + Ornithine <-> L-Citrulline + H+ + Phosphate  (cytosol)
   Genes: argF

24. Argininosuccinate synthase, EC 6.3.4.5
   L-Aspartate + ATP + L-Citrulline -> AMP + N(omega)-(L-Arginino)succinate + H+ + Diphosphate  (cytosol)
   Genes: MITSMUL_RS02785

25. Argininosuccinate lyase, EC 4.3.2.1
   N(omega)-(L-Arginino)succinate <-> L-Arginine + Fumarate  (cytosol)
   Genes: argH

26. Arginine decarboxylase, EC 4.1.1.19
   L-Arginine + H+ -> Agmatine + CO2  (cytosol)
   Genes: MITSMUL_RS03610

27. Agmatinase, EC 3.5.3.11
   Agmatine + H2O -> Putrescine + Urea  (cytosol)
   Genes: speB

28. 5-methylthioribose kinase, EC 2.7.1.100
   5-Methylthio-D-ribose + ATP -> ADP + H+ + 5-Methylthio-5-deoxy-D-ribose 1-phosphate  (cytosol)
   Genes: mtnK

29. Ornithine Decarboxylase, EC 4.1.1.17
   H+ + Ornithine -> CO2 + Putrescine  (cytosol)
   Genes: MITSMUL_RS02035 or MITSMUL_RS03610

Genes: MITSMUL_RS02775, hemL, argB, argJ, MITSMUL_RS01660, MITSMUL_RS06625, speD, speB, argC, MITSMUL_RS03610, argH, MITSMUL_RS02785, carA, carB, MITSMUL_RS10675, proB, MITSMUL_RS11300, mtnA, mtnK, argF, MITSMUL_RS02035, proC, speE, MITSMUL_RS06505, MITSMUL_RS01615

Subsystem: Arginine and proline metabolism